One subsystem of 315405.105 (emmamglass/ProbioticsAndWomensHealth), a genome-scale metabolic model of Streptococcus gallolyticus: 8 reactions and 13 genes.
The model file names no subsystems; reactions are grouped by the subsystem or pathway that their identifiers have in BiGG, VMH, KEGG or MetaCyc, so a group may be only a fragment of its pathway.
Gene identifiers with a prefix, such as sga:GALLO_0217, appear to be sequence matches in KEGG and can belong to other species.

1. (R)-S-Lactoylglutathione methylglyoxal-lyase (isomerizing), EC 4.4.1.5
   (R)-S-Lactoylglutathione <-> 2-Oxopropanal + GSH  (cytosol)
   Genes: sga:GALLO_0217 or sgg:SGGBAA2069_c14130 or bmx:BMS_2638

2. Glyoxalase Ii, EC 3.1.2.6
   H2O + (R)-S-Lactoylglutathione <-> D-Lactate + GSH + H+  (cytosol)
   Genes: sga:GALLO_1496 or txy:Thexy_1414 or aqt:FN924_10620 or ccb:Clocel_2069

3. (R)-Lactate Hydro-Lyase, EC 4.2.1.130
   H2O + 2-Oxopropanal -> H+ + D-Lactate  (cytosol)
   Genes: amyc:CU254_23335

4. 'malic' enzyme, EC 1.1.1.38, 1.1.1.39
   L-Malate + NAD <-> NADH + CO2 + Pyruvate  (cytosol)
   Genes: cac:CA_C1589

5. NTP:pyruvate O2-phosphotransferase, EC 2.7.1.40
   NTP + Pyruvate <-> NDP + Phosphoenolpyruvate + H+  (cytosol)
   Genes: sga:GALLO_0990

6. Phosphoenolpyruvate Carboxylase, EC 4.1.1.31
   H2O + CO2 + Phosphoenolpyruvate <-> Phosphate + Oxaloacetate + H+  (cytosol)
   Genes: sgg:SGGBAA2069_c15370

7. Pyruvate Formate Lyase, EC 2.3.1.54
   CoA + Pyruvate <-> Acetyl-CoA + Formate  (cytosol)
   Genes: sga:GALLO_1953

8. Acylphosphatase, EC 3.6.1.7
   H2O + Acetylphosphate -> Phosphate + Acetate + H+  (cytosol)
   Genes: sga:GALLO_1813

Genes: sga:GALLO_0217, sgg:SGGBAA2069_c14130, bmx:BMS_2638, sga:GALLO_1496, txy:Thexy_1414, aqt:FN924_10620, ccb:Clocel_2069, sga:GALLO_0990, cac:CA_C1589, sga:GALLO_1813, sgg:SGGBAA2069_c15370, amyc:CU254_23335, sga:GALLO_1953

Subsystem: Pyruvate metabolism